A KEGG organism pathway
Organism: Variovorax sp. PAMC28562 (Prokaryotes > Bacteria > Betaproteobacteria > Variovorax)
Projected from a reference pathway through KEGG orthologs, so not all of it need apply to this organism.

Reaction sequence 1 (genes listed for only part of it):
Step 1: Chorismate <=> 4-Hydroxybenzoate. 4-Hydroxybenzoate + Pyruvate <=> Chorismate (R01302, EC 4.1.3.40). Catalysed by chorismate lyase / 3-hydroxybenzoate synthase: H7F36_18290.
Step 2: 4-Hydroxybenzoate + all-trans-Polyprenyl diphosphate => 4-Hydroxy-3-polyprenylbenzoate. all-trans-Polyprenyl diphosphate + 4-Hydroxybenzoate <=> 4-Hydroxy-3-polyprenylbenzoate + Diphosphate (R05000, EC 2.5.1.39). Catalysed by 4-hydroxybenzoate polyprenyltransferase: ubiA (H7F36_07600).
Step 3: 4-Hydroxy-3-polyprenylbenzoate => 2-Polyprenylphenol. Reaction R04985. No gene is listed for this step.
Step 4: 2-Polyprenylphenol => 2-Polyprenyl-6-hydroxyphenol. Reaction R08768. No gene is listed for this step.
Step 5: 2-Polyprenyl-6-hydroxyphenol => 2-Polyprenyl-6-methoxyphenol. 2-Polyprenyl-6-hydroxyphenol + S-Adenosyl-L-methionine <=> 2-Polyprenyl-6-methoxyphenol + S-Adenosyl-L-homocysteine (R08769, EC 2.1.1.222). Catalysed by 2-polyprenyl-6-hydroxyphenyl methylase / 3-demethylubiquinone-9 3-methyltransferase: ubiG (H7F36_12205).
Step 6: 2-Polyprenyl-6-methoxyphenol => 2-Methoxy-6-all-trans-polyprenyl-1,4-benzoquinol. Reaction R12658. No gene is listed for this step.
Step 7: 2-Methoxy-6-all-trans-polyprenyl-1,4-benzoquinol => 5-Methoxy-2-methyl-3-(all-trans-polyprenyl)benzene-1,4-diol. S-Adenosyl-L-methionine + 2-Methoxy-6-all-trans-polyprenyl-1,4-benzoquinol <=> S-Adenosyl-L-homocysteine + 5-Methoxy-2-methyl-3-(all-trans-polyprenyl)benzene-1,4-diol (R09737, EC 2.1.1.201). Catalysed by demethylmenaquinone methyltransferase / 2-methoxy-6-polyprenyl-1,4-benzoquinol methylase: ubiE (H7F36_10445).
Step 8: 5-Methoxy-2-methyl-3-(all-trans-polyprenyl)benzene-1,4-diol => 3-Demethylubiquinol. 5-Methoxy-2-methyl-3-(all-trans-polyprenyl)benzene-1,4-diol + Reduced acceptor + Oxygen <=> 3-Demethylubiquinol + Acceptor + H2O (R12067, EC 1.14.99.60). Catalysed by 3-demethoxyubiquinol 3-hydroxylase: coq7 (H7F36_09645).
Step 9: 3-Demethylubiquinol => Ubiquinol. S-Adenosyl-L-methionine + 3-Demethylubiquinol <=> S-Adenosyl-L-homocysteine + Ubiquinol (R12657, EC 2.1.1.64). Catalysed by 2-polyprenyl-6-hydroxyphenyl methylase / 3-demethylubiquinone-9 3-methyltransferase: ubiG.

Further reactions:
1,4-Dihydroxy-2-naphthoyl-CoA => 1,4-Dihydroxy-2-naphthoate. 1,4-Dihydroxy-2-naphthoyl-CoA + H2O <=> 1,4-Dihydroxy-2-naphthoate + CoA (R07262, EC 3.1.2.28). Catalysed by 1,4-dihydroxy-2-naphthoyl-CoA hydrolase: H7F36_05930.
Demethylmenaquinol => Menaquinol. Demethylmenaquinol + S-Adenosyl-L-methionine <=> Menaquinol + S-Adenosyl-L-homocysteine (R09736, EC 2.1.1.163). Catalysed by demethylmenaquinone methyltransferase / 2-methoxy-6-polyprenyl-1,4-benzoquinol methylase: ubiE.
Phylloquinone => Phylloquinol. Phylloquinone + NADH + H+ <=> Phylloquinol + NAD+ (R03816, EC 1.6.5.2). Catalysed by NAD(P)H dehydrogenase (quinone): H7F36_19850.
Links 2-Polyprenyl-3-methyl-6-methoxy-1,4-benzoquinone and 2-Polyprenyl-3-methyl-5-hydroxy-6-methoxy-1,4-benzoquinone. 2-Polyprenyl-3-methyl-6-methoxy-1,4-benzoquinone + Reduced acceptor + Oxygen <=> 2-Polyprenyl-3-methyl-5-hydroxy-6-methoxy-1,4-benzoquinone + Acceptor + H2O (R08775, EC 1.14.13.-). Catalysed by 3-demethoxyubiquinol 3-hydroxylase: coq7.
Menaquinone => Menaquinol. Menaquinone + H+ + NADH <=> Menaquinol + NAD+ (R02964, EC 1.6.5.2). Catalysed by NAD(P)H dehydrogenase (quinone): H7F36_19850.
3-(4-Hydroxyphenyl)pyruvate => Homogentisate. 3-(4-Hydroxyphenyl)pyruvate + Oxygen <=> Homogentisate + CO2 (R02521, EC 1.13.11.27). Catalysed by 4-hydroxyphenylpyruvate dioxygenase: hppD (H7F36_19920).
2-Polyprenyl-6-methoxy-1,4-benzoquinone + S-Adenosyl-L-methionine <=> 2-Polyprenyl-3-methyl-6-methoxy-1,4-benzoquinone + S-Adenosyl-L-homocysteine (R08774). Catalysed by demethylmenaquinone methyltransferase / 2-methoxy-6-polyprenyl-1,4-benzoquinol methylase: ubiE.

Other genes on the map:
H7F36_02400

The pathway described above: Ubiquinone and other terpenoid-quinone biosynthesis - Variovorax sp. PAMC28562
KEGG pathway vax00130
Class: Metabolism > Metabolism of cofactors and vitamins
